180_genome (pavan-kumar-s/community_modelling): 3,6-anhydro-alpha-L-galactopyranose degradation
Organism: an organism or community that the file does not name
4 reactions and 4 genes.

- ATP + 2-keto-3-deoxygluconate => H+ + ADP + 2-Keto-3-deoxy-6-phosphogluconate in the cytosol. ATP:2-dehydro-3-deoxy-D-gluconate 6-phosphotransferase (EC 2.7.1.178, 2.7.1.45), encoded by NODE_1_1835635_1834679.
- NAD + 2-keto-3-deoxygluconate <=> H+ + NADH + 2,5-Diketo-3-deoxy-D-gluconate in the cytosol. 2-Dehydro-3-deoxy-D-gluconate:NAD+ 5-oxidoreductase (EC 1.1.1.125), encoded by NODE_1_1225880_1225131 or NODE_1_1337391_1336639.
- (2R)-2-hydroxy-4-oxopentanedioate <=> Pyruvate + Glyoxalate in the cytosol. D-4-Hydroxy-2-oxoglutarate glyoxylate-lyase (EC 4.1.1.112, 4.1.1.3, 7.2.4.2), encoded by NODE_1_199504_202917.
- ATP + 2-keto-3-deoxygluconate => H+ + ADP + 2-Dehydro-3-deoxy-D-galactonate 6-phosphate in the cytosol. ATP:2-dehydro-3-deoxy-D-gluconate 6-phosphotransferase (EC 2.7.1.178, 2.7.1.45), encoded by NODE_1_1835635_1834679.